Sulfur metabolism in Klebsiella oxytoca
Subsystem of 571.706 (emmamglass/ProbioticsAndWomensHealth), a genome-scale metabolic model of Klebsiella oxytoca. It holds 9 reactions and 25 genes.
The model file names no subsystems; reactions are grouped by the subsystem or pathway that their identifiers have in BiGG, VMH, KEGG or MetaCyc, so a group may be only a fragment of its pathway.
Gene identifiers with a prefix, such as kox:KOX_15930, appear to be sequence matches in KEGG and can belong to other species.

1. dimethyl sulfide:menaquinone oxidoreductase, EC 1.8.5.3
   Methyl sulfide + mql7 + H2O ⇌ DMSO + Menaquinol  (cytosol)
   Genes: kox:KOX_15930 or klw:DA718_18655 or sbg:SBG_0820 or kom:HR38_19855 or kom:HR38_14440 or spe:Spro_1689 or pmul:DR93_179

2. 3'-Phospho-5'-Adenylyl Sulfate 3'-Phosphohydrolase, EC 3.1.3.7
   H2O + 3-phosphoadenylylsulfate → Phosphate + APS  (cytosol)
   Genes: kom:HR38_07745

3. alkanesulfonate, reduced-FMN:oxygen oxidoreductase, EC 1.14.14.5
   Alkanesulfonate + O2 + FMNH2 ⇌ Sulfite + H2O + FMN + RCHO  (cytosol)
   Genes: kox:KOX_16130 or ret:RHE_PB00125 or pam:PANA_1376 or bra:BRADO4512 or kox:KOX_01250 or kox:KOX_22635

4. thiosulfate:cyanide sulfurtranserase, EC 2.8.1.1
   HCN + H2S2O3 ⇌ Thiocyanate + H+ + Sulfite  (cytosol)
   Genes: kox:KOX_04705 or frc:KX01_414 or ipo:Ilyop_2771 or kox:KOX_27315

5. Phosphoadenylyl-Sulfate Reductase (Thioredoxin), EC 1.8.4.8
   3-phosphoadenylylsulfate + trdrd ⇌ Adenosine 3-5-bisphosphate + H+ + Sulfite + trdox  (cytosol)
   Genes: vmo:VMUT_1069 or xce:Xcel_3393 or kox:KOX_01110

6. Sulfite Reductase (Ferredoxin), EC 1.8.7.1
   6 H+ + Sulfite + 6 Reducedferredoxin ⇌ 3 H2O + H2S + 6 Oxidizedferredoxin  (cytosol)
   Genes: ppn:Palpr_1617

7. Sulfite oxidase, EC 1.8.3.1
   H2O + O2 + Sulfite → H2O2 + Sulfate + H+  (cytosol)
   Genes: bced:DM42_6469

8. Sulfite:ferricytochrome-c oxidoreductase, EC 1.8.2.1
   H2O + Sulfite + 2 Cytochrome c3+ ⇌ Sulfate + 3 H+ + 2 Cytochrome c2+  (cytosol)
   Genes: amim:MIM_c12620

9. thiosulfate:6-decylubiquinone oxidoreductase, EC 1.8.5.2
   Decylubiquinone + 2 H2S2O3 ⇌ Decylubiquinol + Tetrathionate  (cytosol)
   Genes: clg:Calag_1231

Genes: kox:KOX_15930, klw:DA718_18655, sbg:SBG_0820, kom:HR38_19855, kom:HR38_14440, spe:Spro_1689, pmul:DR93_179, kom:HR38_07745, kox:KOX_16130, ret:RHE_PB00125, pam:PANA_1376, bra:BRADO4512, kox:KOX_01250, kox:KOX_22635, kox:KOX_04705, frc:KX01_414, ipo:Ilyop_2771, kox:KOX_27315, vmo:VMUT_1069, xce:Xcel_3393, kox:KOX_01110, ppn:Palpr_1617, clg:Calag_1231, bced:DM42_6469, amim:MIM_c12620